A KEGG organism pathway
Organism: Corynebacterium uberis (Prokaryotes > Bacteria > Actinomycetota > Corynebacterium)
The steps and any description are KEGG's general ones. This genome's genes are matched to them by orthology.
Only part of this genome's gene assignments is listed here.

Reaction sequence 1:
Step 1: beta-D-Glucose 6-phosphate <=> D-Glucono-1,5-lactone 6-phosphate. beta-D-Glucose 6-phosphate + NADP+ <=> D-Glucono-1,5-lactone 6-phosphate + NADPH + H+ (R02736, EC 1.1.1.363, 1.1.1.49). Catalysed by glucose-6-phosphate 1-dehydrogenase: zwf (LH390_06085). Alternatively: beta-D-Glucose 6-phosphate + NAD+ <=> D-Glucono-1,5-lactone 6-phosphate + NADH + H+ (R10907, EC 1.1.1.363). Catalysed by glucose-6-phosphate 1-dehydrogenase: zwf.
Step 2: D-Glucono-1,5-lactone 6-phosphate <=> 6-Phospho-D-gluconate. D-Glucono-1,5-lactone 6-phosphate + H2O <=> 6-Phospho-D-gluconate (R02035, EC 3.1.1.31). Catalysed by 6-phosphogluconolactonase: pgl (LH390_06095).
Step 3: 6-Phospho-D-gluconate <=> D-Ribulose 5-phosphate. 6-Phospho-D-gluconate + NADP+ <=> D-Ribulose 5-phosphate + CO2 + NADPH + H+ (R01528, EC 1.1.1.44). Catalysed by 6-phosphogluconate dehydrogenase: gndA (LH390_05630). Alternatively: 6-Phospho-D-gluconate + NAD+ <=> D-Ribulose 5-phosphate + CO2 + NADH + H+ (R10221, EC 1.1.1.343). Catalysed by 6-phosphogluconate dehydrogenase: gndA.
Step 4: D-Ribulose 5-phosphate <=> D-Xylulose 5-phosphate (R01529, EC 5.1.3.1). Catalysed by ribulose-phosphate 3-epimerase: rpe (LH390_06170).
Step 5: From the product of step 3: D-Ribulose 5-phosphate <=> D-Ribose 5-phosphate. D-Ribose 5-phosphate <=> D-Ribulose 5-phosphate (R01056, EC 5.3.1.6). Catalysed by ribose 5-phosphate isomerase B: LH390_08780.
Step 6: D-Ribose 5-phosphate + D-Xylulose 5-phosphate <=> Sedoheptulose 7-phosphate + D-Glyceraldehyde 3-phosphate. Sedoheptulose 7-phosphate + D-Glyceraldehyde 3-phosphate <=> D-Ribose 5-phosphate + D-Xylulose 5-phosphate (R01641, EC 2.2.1.1). Catalysed by transketolase: tkt (LH390_06075).
Step 7: Sedoheptulose 7-phosphate + D-Glyceraldehyde 3-phosphate <=> D-Erythrose 4-phosphate + D-Fructose 6-phosphate (R08575, EC 2.2.1.2). Catalysed by transaldolase: tal (LH390_06080).
Step 8: D-Erythrose 4-phosphate + D-Xylulose 5-phosphate <=> D-Fructose 6-phosphate + D-Glyceraldehyde 3-phosphate. D-Fructose 6-phosphate + D-Glyceraldehyde 3-phosphate <=> D-Erythrose 4-phosphate + D-Xylulose 5-phosphate (R01067, EC 2.2.1.1). Catalysed by transketolase: tkt.
Step 9: D-Fructose 6-phosphate <=> alpha-D-Glucose 6-phosphate. alpha-D-Glucose 6-phosphate <=> D-Fructose 6-phosphate (R13199, EC 5.3.1.9). Catalysed by glucose-6-phosphate isomerase: pgi (LH390_03240).
Step 10: alpha-D-Glucose 6-phosphate <=> beta-D-Glucose 6-phosphate (R02739, EC 5.1.3.15, 5.3.1.9). Catalysed by glucose-6-phosphate 1-epimerase: LH390_08360; glucose-6-phosphate isomerase: pgi.

Reaction sequence 2 (genes listed for only part of it):
Step 1: Oxaloacetate + Propanoyl-CoA <=> 2-Methylcitrate. 2-Methylcitrate + CoA <=> Propanoyl-CoA + Oxaloacetate + H2O (R00931, EC 2.3.3.5). Catalysed by 2-methylcitrate synthase: LH390_02640.
Step 2: 2-Methylcitrate <=> 2-Methyl-trans-aconitate. Reaction R11263.
Step 3: 2-Methyl-trans-aconitate <=> (Z)-But-2-ene-1,2,3-tricarboxylate. Reaction R11264.
- Alternative to steps 2-3: 2-Methylcitrate <=> (Z)-But-2-ene-1,2,3-tricarboxylate. 2-Methylcitrate <=> (Z)-But-2-ene-1,2,3-tricarboxylate + H2O (R04424, EC 4.2.1.79). Catalysed by 2-methylcitrate dehydratase: LH390_02630.
Step 4: (Z)-But-2-ene-1,2,3-tricarboxylate <=> (2S,3R)-3-Hydroxybutane-1,2,3-tricarboxylate. (2S,3R)-3-Hydroxybutane-1,2,3-tricarboxylate <=> (Z)-But-2-ene-1,2,3-tricarboxylate + H2O (R04425, EC 4.2.1.99). Catalysed by aconitate hydratase A / 2-methylisocitrate dehydratase: can (LH390_05955).
Step 5: (2S,3R)-3-Hydroxybutane-1,2,3-tricarboxylate <=> Succinate. (2S,3R)-3-Hydroxybutane-1,2,3-tricarboxylate <=> Pyruvate + Succinate (R00409, EC 4.1.3.30). Catalysed by methylisocitrate lyase: prpB (LH390_02635).
Step 6: Succinate <=> Fumarate. Quinone + Succinate <=> Hydroquinone + Fumarate (R02164, EC 1.3.5.1). Catalysed by succinate dehydrogenase flavoprotein subunit: LH390_01145; succinate dehydrogenase iron-sulfur subunit: LH390_01150.
Step 7: Fumarate <=> (S)-Malate. (S)-Malate <=> Fumarate + H2O (R01082, EC 4.2.1.2). Catalysed by fumarate hydratase, class II: LH390_03940.
Step 8: (S)-Malate <=> Oxaloacetate. (S)-Malate + NAD+ <=> Oxaloacetate + NADH + H+ (R00342, EC 1.1.1.37). Catalysed by malate dehydrogenase: LH390_08595. Alternatively: (S)-Malate + Quinone <=> Oxaloacetate + Hydroquinone (R00361, EC 1.1.5.4). Catalysed by malate dehydrogenase (quinone): mqo (LH390_06970).

Reaction sequence 3:
Step 1: Nitrate <=> Nitrite. Nitrite + Acceptor + H2O <=> Nitrate + Reduced acceptor (R00798, EC 1.7.99.-). Catalysed by nitrate reductase / nitrite oxidoreductase, alpha subunit: LH390_04540; nitrate reductase / nitrite oxidoreductase, beta subunit: narH (LH390_04535); nitrate reductase gamma subunit: narI (LH390_04525). Alternatively: Nitrate + Hydroquinone <=> Nitrite + Quinone + H2O (R09497, EC 1.7.5.1). Catalysed by nitrate reductase / nitrite oxidoreductase, alpha subunit: LH390_04540; nitrate reductase / nitrite oxidoreductase, beta subunit: narH; nitrate reductase gamma subunit: narI.
Step 2: Nitrite <=> Ammonia. Ammonia + 3 NAD+ + 2 H2O <=> Nitrite + 3 NADH + 3 H+ (R00787, EC 1.7.1.15). Catalysed by nitrite reductase (NADH) large subunit: nirB (LH390_01675); nitrite reductase (NADH) small subunit: nirD (LH390_01670).

Reaction sequence 4:
Step 1: Acetyl-CoA <=> Acetyl phosphate. Acetyl-CoA + Orthophosphate <=> CoA + Acetyl phosphate (R00230, EC 2.3.1.8). Catalysed by phosphate acetyltransferase: pta (LH390_10355).
Step 2: Acetyl phosphate <=> Acetate. ATP + Acetate <=> ADP + Acetyl phosphate (R00315, EC 2.7.2.1). Catalysed by acetate kinase: LH390_10350.

Reaction sequence 5 (genes listed for only part of it):
Step 1: CO2 + D-Ribulose 1,5-bisphosphate <=> 3-Phospho-D-glycerate. Reaction R00024.
Step 2: 3-Phospho-D-glycerate <=> 3-Phospho-D-glyceroyl phosphate. ATP + 3-Phospho-D-glycerate <=> ADP + 3-Phospho-D-glyceroyl phosphate (R01512, EC 2.7.2.3). Catalysed by phosphoglycerate kinase: LH390_06115.
Step 3: 3-Phospho-D-glyceroyl phosphate <=> D-Glyceraldehyde 3-phosphate. D-Glyceraldehyde 3-phosphate + Orthophosphate + NAD+ <=> 3-Phospho-D-glyceroyl phosphate + NADH + H+ (R01061, EC 1.2.1.12). Catalysed by glyceraldehyde 3-phosphate dehydrogenase (phosphorylating): gap (LH390_06120).
Step 4: D-Glyceraldehyde 3-phosphate <=> Glycerone phosphate (R01015, EC 5.3.1.1). Catalysed by triosephosphate isomerase (TIM): tpiA (LH390_06110).
Step 5: D-Glyceraldehyde 3-phosphate + Glycerone phosphate <=> D-Fructose 1,6-bisphosphate. D-Fructose 1,6-bisphosphate <=> Glycerone phosphate + D-Glyceraldehyde 3-phosphate (R01068, EC 4.1.2.13). Catalysed by fructose-bisphosphate aldolase, class II: fbaA (LH390_10425).
Step 6: D-Fructose 1,6-bisphosphate <=> D-Fructose 6-phosphate. D-Fructose 1,6-bisphosphate + H2O <=> D-Fructose 6-phosphate + Orthophosphate (R00762, EC 3.1.3.11). Catalysed by fructose-1,6-bisphosphatase II: glpX (LH390_03945).
Step 7: D-Fructose 6-phosphate + D-Glyceraldehyde 3-phosphate <=> D-Erythrose 4-phosphate + D-Xylulose 5-phosphate. Reaction R01067 (tkt), as in step 8 of reaction sequence 1.
Step 8: D-Erythrose 4-phosphate + Glycerone phosphate <=> Sedoheptulose 1,7-bisphosphate. Sedoheptulose 1,7-bisphosphate <=> Glycerone phosphate + D-Erythrose 4-phosphate (R01829, EC 4.1.2.13). Catalysed by fructose-bisphosphate aldolase, class II: fbaA.
Step 9: From the product of step 7: D-Erythrose 4-phosphate + D-Fructose 6-phosphate <=> Sedoheptulose 7-phosphate + D-Glyceraldehyde 3-phosphate. Reaction R08575 (tal), as in step 7 of reaction sequence 1.
Step 10: From the product of step 8: Sedoheptulose 1,7-bisphosphate <=> Sedoheptulose 7-phosphate. Reaction R01845.
Step 11: Sedoheptulose 7-phosphate + D-Glyceraldehyde 3-phosphate <=> D-Ribose 5-phosphate + D-Xylulose 5-phosphate. Reaction R01641 (tkt), as in step 6 of reaction sequence 1.
Step 12: D-Ribose 5-phosphate <=> D-Ribulose 5-phosphate. Reaction R01056 (LH390_08780), as in step 5 of reaction sequence 1.
Step 13: From the product of step 11: D-Xylulose 5-phosphate <=> D-Ribulose 5-phosphate. Reaction R01529 (rpe), as in step 4 of reaction sequence 1.
Step 14: D-Ribulose 5-phosphate <=> D-Ribulose 1,5-bisphosphate. Reaction R01523.

Reaction sequence 6 (genes listed for only part of it):
Step 1: Acetyl-CoA <=> Pyruvate. Reaction R01196 or R10866.
Step 2: Pyruvate <=> Phosphoenolpyruvate. Reaction R00199 or R00206.
Step 3: Phosphoenolpyruvate <=> Oxaloacetate. Orthophosphate + Oxaloacetate <=> H2O + Phosphoenolpyruvate + CO2 (R00345, EC 4.1.1.31). Catalysed by phosphoenolpyruvate carboxylase: ppc (LH390_06105).
- Alternative to steps 2-3: Pyruvate <=> Oxaloacetate. ATP + Pyruvate + HCO3- <=> ADP + Orthophosphate + Oxaloacetate (R00344, EC 6.4.1.1). Catalysed by pyruvate carboxylase: LH390_02645.
Step 4: Oxaloacetate <=> (S)-Malate. Reaction R00342 (LH390_08595), as in step 8 of reaction sequence 2.
Step 5: (S)-Malate <=> Fumarate. Reaction R01082 (LH390_03940), as in step 7 of reaction sequence 2.
Step 6: Fumarate <=> Succinate. Reaction R02164 (LH390_01145, LH390_01150), as in step 6 of reaction sequence 2.
Step 7: Succinate <=> Succinyl-CoA. Reaction R00405.
Step 8: Succinyl-CoA <=> 2-Oxoglutarate. Reaction R01197.
Step 9: 2-Oxoglutarate <=> Isocitrate. Isocitrate + NADP+ <=> 2-Oxoglutarate + CO2 + NADPH + H+ (R00267, EC 1.1.1.42). Catalysed by isocitrate dehydrogenase: LH390_02510.
Step 10: Isocitrate <=> cis-Aconitate. Isocitrate <=> cis-Aconitate + H2O (R01900, EC 4.2.1.3). Catalysed by aconitate hydratase: can.
Step 11: cis-Aconitate <=> Citrate. Citrate <=> cis-Aconitate + H2O (R01325, EC 4.2.1.3). Catalysed by aconitate hydratase: can.
Step 12: Citrate <=> (3S)-Citryl-CoA. Reaction R01322.
Step 13: (3S)-Citryl-CoA <=> Oxaloacetate + Acetyl-CoA. Reaction R00354.

Reaction sequence 7 (genes listed for only part of it):
Step 1: Sulfate <=> Adenylyl sulfate. ATP + Sulfate <=> Diphosphate + Adenylyl sulfate (R00529, EC 2.7.7.4). Catalysed by sulfate adenylyltransferase subunit 1: LH390_10590; sulfate adenylyltransferase subunit 2: LH390_10595.
Step 2: Adenylyl sulfate <=> 3'-Phosphoadenylyl sulfate. Reaction R00509.
Step 3: 3'-Phosphoadenylyl sulfate <=> Sulfite. Thioredoxin + 3'-Phosphoadenylyl sulfate <=> Thioredoxin disulfide + Sulfite + Adenosine 3',5'-bisphosphate (R02021, EC 1.8.4.8). Catalysed by phosphoadenosine phosphosulfate reductase: LH390_10600.
Step 4: Sulfite <=> Hydrogen sulfide. Hydrogen sulfide + 6 Oxidized ferredoxin + 3 H2O <=> Sulfite + 6 Reduced ferredoxin + 6 H+ (R00859, EC 1.8.7.1). Catalysed by sulfite reductase (ferredoxin): LH390_10610.

Further reactions:
- Acetyl-CoA <=> Malonyl-CoA. ATP + Acetyl-CoA + HCO3- <=> ADP + Orthophosphate + Malonyl-CoA (R00742, EC 6.4.1.2). Catalysed by acetyl-CoA/propionyl-CoA/long-chain acyl-CoA carboxylase, biotin carboxylase, biotin carboxyl carrier protein: LH390_02650, LH390_03555.
- Propanoyl-CoA <=> (S)-Methylmalonyl-CoA. ATP + Propanoyl-CoA + HCO3- <=> ADP + Orthophosphate + (S)-Methylmalonyl-CoA (R01859, EC 6.4.1.3). Catalysed by propionyl-CoA carboxylase beta subunit: LH390_02685; acetyl-CoA/propionyl-CoA/long-chain acyl-CoA carboxylase, biotin carboxylase, biotin carboxyl carrier protein: LH390_02650, LH390_03555.
- Oxaloacetate + Acetyl-CoA <=> Citrate. Citrate + CoA <=> Acetyl-CoA + H2O + Oxaloacetate (R00351, EC 2.3.3.1, 2.3.3.5). Catalysed by citrate synthase: LH390_03175; 2-methylcitrate synthase: LH390_02640.
- Isocitrate <=> Oxalosuccinate. Isocitrate + NADP+ <=> Oxalosuccinate + NADPH + H+ (R01899, EC 1.1.1.42). Catalysed by isocitrate dehydrogenase: LH390_02510.
- Oxalosuccinate <=> 2-Oxoglutarate. Oxalosuccinate <=> 2-Oxoglutarate + CO2 (R00268, EC 1.1.1.42). Catalysed by isocitrate dehydrogenase: LH390_02510.
- 2-Oxoglutarate <=> L-Glutamate. L-Glutamate + NADP+ + H2O <=> 2-Oxoglutarate + Ammonia + NADPH + H+ (R00248, EC 1.4.1.4). Catalysed by glutamate dehydrogenase (NADP+): gdhA (LH390_07270).
- 5-Oxopentanoate <=> Glutarate. 5-Oxopentanoate + NAD+ + H2O <=> Glutarate + NADH + H+ (R02401, EC 1.2.1.20). Catalysed by succinate-semialdehyde dehydrogenase / glutarate-semialdehyde dehydrogenase: LH390_00225, LH390_02715, LH390_08680.
- Glutaryl-CoA <=> Crotonoyl-CoA. Glutaryl-CoA + Electron-transferring flavoprotein <=> Crotonoyl-CoA + Reduced electron-transferring flavoprotein + CO2 (R02488, EC 1.3.8.6). Catalysed by glutaryl-CoA dehydrogenase: LH390_08875.
- Glycine <=> L-Serine. 5,10-Methylenetetrahydrofolate + Glycine + H2O <=> Tetrahydrofolate + L-Serine (R00945, EC 2.1.2.1). Catalysed by glycine hydroxymethyltransferase: LH390_03890.
- D-Glycerate <=> 2-Phospho-D-glycerate. D-Glycerate + ATP <=> 2-Phospho-D-glycerate + ADP (R08572, EC 2.7.1.165). Catalysed by glycerate 2-kinase: LH390_07275.
- 2-Phospho-D-glycerate <=> Phosphoenolpyruvate. 2-Phospho-D-glycerate <=> Phosphoenolpyruvate + H2O (R00658, EC 4.2.1.11). Catalysed by enolase 1/2/3: eno (LH390_03770).
- (3S)-3-Hydroxyadipyl-CoA <=> 3-Oxoadipyl-CoA. (3S)-3-Hydroxyadipyl-CoA + NAD+ <=> 3-Oxoadipyl-CoA + NADH + H+ (R06941, EC 1.1.1.157). Catalysed by 3-hydroxybutyryl-CoA dehydrogenase: LH390_01390, LH390_01470, LH390_07190.
- Formate + Tetrahydrofolate <=> 10-Formyltetrahydrofolate. Tetrahydrofolate + Formate + ATP <=> ADP + Orthophosphate + 10-Formyltetrahydrofolate (R00943, EC 6.3.4.3). Catalysed by formate--tetrahydrofolate ligase: LH390_05835.
- 10-Formyltetrahydrofolate <=> 5,10-Methenyltetrahydrofolate. 5,10-Methenyltetrahydrofolate + H2O <=> 10-Formyltetrahydrofolate + H+ (R01655, EC 3.5.4.9). Catalysed by methylenetetrahydrofolate dehydrogenase (NADP+) / methenyltetrahydrofolate cyclohydrolase: LH390_02475.
- 5,10-Methenyltetrahydrofolate <=> 5,10-Methylenetetrahydrofolate. 5,10-Methylenetetrahydrofolate + NADP+ <=> 5,10-Methenyltetrahydrofolate + NADPH (R01220, EC 1.5.1.5). Catalysed by methylenetetrahydrofolate dehydrogenase (NADP+) / methenyltetrahydrofolate cyclohydrolase: LH390_02475.
- 5,10-Methylenetetrahydrofolate <=> 5-Methyltetrahydrofolate. 5-Methyltetrahydrofolate + NAD+ <=> 5,10-Methylenetetrahydrofolate + NADH + H+ (R07168, EC 1.5.1.54). Catalysed by methylenetetrahydrofolate reductase (NADH): LH390_05990.
- (2R)-3-Sulfolactate <=> 3-Sulfopyruvate. (2R)-3-Sulfolactate + NAD+ <=> 3-Sulfopyruvate + NADH + H+ (R07136, EC 1.1.1.37). Catalysed by malate dehydrogenase: LH390_08595.
- L-Aspartate <=> 4-Phospho-L-aspartate. ATP + L-Aspartate <=> ADP + 4-Phospho-L-aspartate (R00480, EC 2.7.2.4). Catalysed by aspartate kinase: LH390_00820.
- 4-Phospho-L-aspartate <=> L-Aspartate 4-semialdehyde. L-Aspartate 4-semialdehyde + Orthophosphate + NADP+ <=> 4-Phospho-L-aspartate + NADPH + H+ (R02291, EC 1.2.1.11). Catalysed by aspartate-semialdehyde dehydrogenase: LH390_00825.
- 2-Hydroxy-5-carboxymethylmuconate semialdehyde <=> 5-Carboxymethyl-2-hydroxymuconate. 2-Hydroxy-5-carboxymethylmuconate semialdehyde + NAD+ + H2O <=> 5-Carboxymethyl-2-hydroxymuconate + NADH + H+ (R04418, EC 1.2.1.60). Catalysed by 5-carboxymethyl-2-hydroxymuconic-semialdehyde dehydrogenase: hpaE (LH390_08660).
- L-Ribulose 5-phosphate <=> D-Xylulose 5-phosphate (R05850, EC 5.1.3.4). Catalysed by L-ribulose-5-phosphate 4-epimerase: LH390_08695.
- D-Galacturonate <=> D-Tagaturonate (R01983, EC 5.3.1.12). Catalysed by glucuronate isomerase: uxaC (LH390_09140).
- Glycerone <=> Glycerone phosphate. ATP + Glycerone <=> ADP + Glycerone phosphate (R01011, EC 2.7.1.29). Catalysed by triose/dihydroxyacetone kinase / FAD-AMP lyase (cyclizing): LH390_03570.
- D-Fructose 6-phosphate <=> D-Fructose 1,6-bisphosphate. ATP + D-Fructose 6-phosphate <=> ADP + D-Fructose 1,6-bisphosphate (R00756, EC 2.7.1.11). Catalysed by ATP-dependent phosphofructokinase / diphosphate-dependent phosphofructokinase: LH390_04910.
- Succinate <=> Succinyl-CoA. Succinyl-CoA + Acetate <=> Acetyl-CoA + Succinate (R10343, EC 2.8.3.18). Catalysed by succinyl-CoA:acetate CoA-transferase: LH390_09480.
- Pyruvate <=> Phosphoenolpyruvate. ATP + Pyruvate <=> ADP + Phosphoenolpyruvate (R00200, EC 2.7.1.40). Catalysed by pyruvate kinase: pyk (LH390_07290).
- Pyruvate <=> Acetyl-CoA. Pyruvate + CoA + NAD+ <=> Acetyl-CoA + CO2 + NADH + H+ (R00209, EC 1.2.1.104). Catalysed by pyruvate dehydrogenase E1 component: aceE (LH390_07990); dihydrolipoyl dehydrogenase: lpdA (LH390_01130); pyruvate dehydrogenase E2 component (dihydrolipoyllysine-residue acetyltransferase): sucB (LH390_07815).
- Pyruvate + Succinate semialdehyde <=> 2,4-Dihydroxyhept-2-enedioate. Succinate semialdehyde + Pyruvate <=> 2,4-Dihydroxyhept-2-enedioate (R01647, EC 4.1.2.52). Catalysed by 4-hydroxy-2-oxoheptanedioate aldolase: LH390_08675.
- Succinate semialdehyde <=> Succinate. Succinate semialdehyde + NAD+ + H2O <=> Succinate + NADH + H+ (R00713, EC 1.2.1.16). Catalysed by succinate-semialdehyde dehydrogenase / glutarate-semialdehyde dehydrogenase: LH390_00225, LH390_02715, LH390_08680.
- Succinate semialdehyde <=> Succinate. Succinate semialdehyde + NADP+ + H2O <=> Succinate + NADPH + H+ (R00714, EC 1.2.1.16, 1.2.1.79). Catalysed by succinate-semialdehyde dehydrogenase / glutarate-semialdehyde dehydrogenase: LH390_00225, LH390_02715, LH390_08680.
- (S)-3-Hydroxybutanoyl-CoA <=> Acetoacetyl-CoA. (S)-3-Hydroxybutanoyl-CoA + NADP+ <=> Acetoacetyl-CoA + NADPH + H+ (R01976, EC 1.1.1.157). Catalysed by 3-hydroxybutyryl-CoA dehydrogenase: LH390_01390, LH390_01470, LH390_07190.
- Oxaloacetate <=> Phosphoenolpyruvate. GTP + Oxaloacetate <=> GDP + Phosphoenolpyruvate + CO2 (R00431, EC 4.1.1.32). Catalysed by phosphoenolpyruvate carboxykinase (GTP): LH390_10770.
- Oxaloacetate <=> Phosphoenolpyruvate. ITP + Oxaloacetate <=> IDP + Phosphoenolpyruvate + CO2 (R00726, EC 4.1.1.32). Catalysed by phosphoenolpyruvate carboxykinase (GTP): LH390_10770.
- 2-Oxoglutarate <=> Succinyl-CoA. 2-Oxoglutarate + CoA + NAD+ <=> Succinyl-CoA + CO2 + NADH + H+ (R08549, EC 1.2.1.105). Catalysed by dihydrolipoyl dehydrogenase: lpdA; multifunctional 2-oxoglutarate metabolism enzyme: LH390_04380.
- L-Glutamate <=> L-Glutamyl-tRNA(Glu). tRNA(Glu) + L-Glutamate + ATP <=> L-Glutamyl-tRNA(Glu) + Diphosphate + AMP (R05578, EC 6.1.1.17). Catalysed by glutamyl-tRNA synthetase: gluQRS (LH390_00700), gltX (LH390_05115).
- L-Glutamyl-tRNA(Glu) <=> (S)-4-Amino-5-oxopentanoate. L-Glutamyl-tRNA(Glu) + NADPH + H+ <=> (S)-4-Amino-5-oxopentanoate + tRNA(Glu) + NADP+ (R04109, EC 1.2.1.70). Catalysed by glutamyl-tRNA reductase: LH390_01300.
- (S)-4-Amino-5-oxopentanoate <=> 5-Aminolevulinate. 5-Aminolevulinate <=> (S)-4-Amino-5-oxopentanoate (R02272, EC 5.4.3.8). Catalysed by glutamate-1-semialdehyde 2,1-aminomutase: hemL (LH390_01400).
- 5-Aminolevulinate <=> Porphobilinogen. 2 5-Aminolevulinate <=> Porphobilinogen + 2 H2O (R00036, EC 4.2.1.24). Catalysed by porphobilinogen synthase: hemB (LH390_01320).
- Porphobilinogen <=> Hydroxymethylbilane. 4 Porphobilinogen + H2O <=> Hydroxymethylbilane + 4 Ammonia (R00084, EC 2.5.1.61). Catalysed by hydroxymethylbilane synthase: hemC (LH390_01305).
- Hydroxymethylbilane <=> Uroporphyrinogen III. Hydroxymethylbilane <=> Uroporphyrinogen III + H2O (R03165, EC 4.2.1.75). Catalysed by uroporphyrinogen III methyltransferase / synthase: LH390_01315.
- Uroporphyrinogen III <=> Precorrin 2. 2 S-Adenosyl-L-methionine + Uroporphyrinogen III <=> 2 S-Adenosyl-L-homocysteine + Precorrin 2 (R03194, EC 2.1.1.107). Catalysed by uroporphyrin-III C-methyltransferase: cobA (LH390_06965); uroporphyrinogen III methyltransferase / synthase: LH390_01315.
- 3-Phospho-D-glycerate <=> 3-Phosphonooxypyruvate. 3-Phospho-D-glycerate + NAD+ <=> 3-Phosphonooxypyruvate + NADH + H+ (R01513, EC 1.1.1.95). Catalysed by D-3-phosphoglycerate dehydrogenase / 2-oxoglutarate reductase: serA (LH390_05075).
- D-Fructose 6-phosphate <=> D-Fructose 1,6-bisphosphate. Diphosphate + D-Fructose 6-phosphate <=> Orthophosphate + D-Fructose 1,6-bisphosphate (R00764, EC 2.7.1.90). Catalysed by ATP-dependent phosphofructokinase / diphosphate-dependent phosphofructokinase: LH390_04910.
- D-Ribose 5-phosphate <=> 5-Phospho-alpha-D-ribose 1-diphosphate. ATP + D-Ribose 5-phosphate <=> AMP + 5-Phospho-alpha-D-ribose 1-diphosphate (R01049, EC 2.7.6.1). Catalysed by ribose-phosphate pyrophosphokinase: LH390_03675.
- L-Serine <=> O-Acetyl-L-serine. L-Serine + Acetyl-CoA <=> O-Acetyl-L-serine + CoA (R00586, EC 2.3.1.30). Catalysed by serine O-acetyltransferase: cysE (LH390_09425).
- Hydrogen sulfide + O-Acetyl-L-serine <=> Acetate + L-Cysteine. O-Acetyl-L-serine + Hydrogen sulfide <=> L-Cysteine + Acetate (R00897, EC 2.5.1.47). Catalysed by cysteine synthase: cysK (LH390_09420).
- L-Serine <=> 5,10-Methylenetetrahydromethanopterin. L-Serine + 5,6,7,8-Tetrahydromethanopterin <=> 5,10-Methylenetetrahydromethanopterin + Glycine + H2O (R09099, EC 2.1.2.1). Catalysed by glycine hydroxymethyltransferase: LH390_03890.
- 2-Phospho-D-glycerate <=> 3-Phospho-D-glycerate (R01518, EC 5.4.2.11). Catalysed by 2,3-bisphosphoglycerate-dependent phosphoglycerate mutase: LH390_01245.
- alpha-D-Glucose 6-phosphate <=> beta-D-Fructose 6-phosphate (R02740, EC 5.3.1.9). Catalysed by glucose-6-phosphate isomerase: pgi.
- 3-Fumarylpyruvate <=> Fumarate + Pyruvate. 3-Fumarylpyruvate + H2O <=> Fumarate + Pyruvate (R01085, EC 3.7.1.5). Catalysed by acylpyruvate hydrolase: LH390_03640.
- Phenol <=> Catechol. Phenol + Oxygen + NADPH + H+ <=> Catechol + NADP+ + H2O (R00815, EC 1.14.13.7). Catalysed by phenol 2-monooxygenase (NADPH): LH390_08640.
- Formate <=> CO2. Formate + NAD+ <=> H+ + CO2 + NADH (R00519, EC 1.17.1.9). Catalysed by formate dehydrogenase iron-sulfur subunit: LH390_04045.
- 3-Cresol <=> 2,3-Dihydroxytoluene. 3-Cresol + Oxygen + NADPH + H+ <=> 2,3-Dihydroxytoluene + NADP+ + H2O (R03566, EC 1.14.13.7). Catalysed by phenol 2-monooxygenase (NADPH): LH390_08640.
- D-Gluconic acid <=> 6-Phospho-D-gluconate. ATP + D-Gluconic acid <=> ADP + 6-Phospho-D-gluconate (R01737, EC 2.7.1.12). Catalysed by gluconokinase: LH390_09170.
- L-Aspartate 4-semialdehyde <=> (2S,4S)-4-Hydroxy-2,3,4,5-tetrahydrodipicolinate. L-Aspartate 4-semialdehyde + Pyruvate <=> (2S,4S)-4-Hydroxy-2,3,4,5-tetrahydrodipicolinate + H2O (R10147, EC 4.3.3.7). Catalysed by 4-hydroxy-tetrahydrodipicolinate synthase: dapA (LH390_06815), LH390_09830.
- 2-Oxohept-3-enedioate <=> 2,4-Dihydroxyhept-2-enedioate. 2-Oxohept-3-enedioate + H2O <=> 2,4-Dihydroxyhept-2-enedioate (R04132, EC 4.2.1.-). Catalysed by 2-oxo-hept-3-ene-1,7-dioate hydratase: hpaH (LH390_08670).
- Urea <=> HCO3- + Ammonia. Urea + 2 H2O <=> HCO3- + 2 Ammonia (R13420, EC 3.5.1.5). Catalysed by urease subunit alpha: ureC (LH390_01360); urease subunit beta: LH390_01355; urease subunit gamma: LH390_01350.
- Ammonia <=> L-Glutamine. ATP + L-Glutamate + Ammonia <=> ADP + Orthophosphate + L-Glutamine (R00253, EC 6.3.1.2). Catalysed by glutamine synthetase: glnA (LH390_07855), LH390_07925.
- 3'-Phosphoadenylyl sulfate <=> Adenylyl sulfate. 3'-Phosphoadenylyl sulfate + H2O <=> Adenylyl sulfate + Orthophosphate (R00508, EC 3.1.3.7). Catalysed by 3'(2'), 5'-bisphosphate nucleotidase: LH390_03220; bifunctional oligoribonuclease and PAP phosphatase NrnA: LH390_06885.
- O-Succinyl-L-homoserine + Hydrogen sulfide <=> L-Homocysteine + Succinate (R01288, EC 2.5.1.48). Catalysed by cystathionine gamma-synthase: LH390_08905.
- Thiosulfate <=> Sulfite. Thiosulfate + Cyanide ion <=> Sulfite + Thiocyanate (R01931, EC 2.8.1.1). Catalysed by thiosulfate/3-mercaptopyruvate sulfurtransferase: LH390_02655, LH390_05525, LH390_10470.
- Carbamoyl phosphate <=> Ammonia + CO2. ATP + Ammonia + HCO3- <=> ADP + Carbamoyl phosphate + H2O (R00150, EC 2.7.2.2). Catalysed by carbamate kinase: arcC (LH390_09975).
- D-Glucose 1-phosphate <=> UDP-glucose. UTP + D-Glucose 1-phosphate <=> Diphosphate + UDP-glucose (R00289, EC 2.7.7.9). Catalysed by UTP--glucose-1-phosphate uridylyltransferase: LH390_03355.
- UDP-glucose <=> UDP-glucuronate. UDP-glucose + H2O + 2 NAD+ <=> UDP-glucuronate + 2 NADH + 2 H+ (R00286, EC 1.1.1.22). Catalysed by UDPglucose 6-dehydrogenase: LH390_10675.
- D-Fructose 1-phosphate <=> Glycerone phosphate. D-Fructose 1-phosphate <=> Glycerone phosphate + D-Glyceraldehyde (R02568, EC 4.1.2.13). Catalysed by fructose-bisphosphate aldolase, class II: fbaA.
- alpha-D-Glucose <=> beta-D-Glucose (R01602, EC 5.1.3.3). Catalysed by aldose 1-epimerase: LH390_05415.
- beta-D-Glucose <=> beta-D-Glucose 6-phosphate. ATP + beta-D-Glucose <=> ADP + beta-D-Glucose 6-phosphate (R01600, EC 2.7.1.2). Catalysed by glucokinase: LH390_07730, LH390_09835.
- beta-D-Glucose <=> beta-D-Glucose 6-phosphate. Polyphosphate + beta-D-Glucose <=> Polyphosphate + beta-D-Glucose 6-phosphate (R02187, EC 2.7.1.63). Catalysed by polyphosphate glucokinase: LH390_06570.
- alpha-D-Glucose <=> alpha-D-Glucose 6-phosphate. ATP + alpha-D-Glucose <=> ADP + alpha-D-Glucose 6-phosphate (R01786, EC 2.7.1.2). Catalysed by glucokinase: LH390_07730, LH390_09835.
- alpha-D-Glucose <=> alpha-D-Glucose 6-phosphate. Polyphosphate + alpha-D-Glucose <=> Polyphosphate + alpha-D-Glucose 6-phosphate (R02189, EC 2.7.1.63). Catalysed by polyphosphate glucokinase: LH390_06570.
- Benzoyl phosphate <=> Benzoate. Benzoyl phosphate + H2O <=> Benzoate + Orthophosphate (R01421, EC 3.6.1.7). Catalysed by acylphosphatase: LH390_07230.
- D-Glucuronate <=> D-Fructuronate (R01482, EC 5.3.1.12). Catalysed by glucuronate isomerase: uxaC.
- Pyridoxine <=> Pyridoxal. Pyridoxine + NADP+ <=> Pyridoxal + NADPH + H+ (R01708, EC 1.1.1.65). Catalysed by pyridoxine 4-dehydrogenase: LH390_05520.
- L-Homoserine <=> O-Phospho-L-homoserine. ATP + L-Homoserine <=> ADP + O-Phospho-L-homoserine (R01771, EC 2.7.1.39). Catalysed by homoserine kinase: thrB (LH390_04675).
- O-Phospho-L-homoserine <=> L-Threonine. O-Phospho-L-homoserine + H2O <=> L-Threonine + Orthophosphate (R01466, EC 4.2.3.1). Catalysed by threonine synthase: thrC (LH390_07895).
- L-Homoserine <=> L-Aspartate 4-semialdehyde. L-Homoserine + NAD+ <=> L-Aspartate 4-semialdehyde + NADH + H+ (R01773, EC 1.1.1.3). Catalysed by homoserine dehydrogenase: LH390_04670.
- L-Homoserine <=> L-Aspartate 4-semialdehyde. L-Homoserine + NADP+ <=> L-Aspartate 4-semialdehyde + NADPH + H+ (R01775, EC 1.1.1.3). Catalysed by homoserine dehydrogenase: LH390_04670.
- L-Homoserine <=> O-Succinyl-L-homoserine. Succinyl-CoA + L-Homoserine <=> CoA + O-Succinyl-L-homoserine (R01777, EC 2.3.1.46). Catalysed by homoserine O-acetyltransferase/O-succinyltransferase: LH390_02485.
- (S)-Lactate <=> Pyruvate. (S)-Lactate + NAD+ <=> Pyruvate + NADH + H+ (R00703, EC 1.1.1.27). Catalysed by L-lactate dehydrogenase: LH390_11005.
- D-Mannonate <=> D-Fructuronate. D-Mannonate + NAD+ <=> D-Fructuronate + NADH + H+ (R02454, EC 1.1.1.57). Catalysed by fructuronate reductase: LH390_09145.
- N-Succinyl-LL-2,6-diaminoheptanedioate <=> LL-2,6-Diaminoheptanedioate. N-Succinyl-LL-2,6-diaminoheptanedioate + H2O <=> Succinate + LL-2,6-Diaminoheptanedioate (R02734, EC 3.5.1.18). Catalysed by succinyl-diaminopimelate desuccinylase: dapE (LH390_04275).
- LL-2,6-Diaminoheptanedioate <=> meso-2,6-Diaminoheptanedioate (R02735, EC 5.1.1.7). Catalysed by diaminopimelate epimerase: dapF (LH390_06710).
- meso-2,6-Diaminoheptanedioate <=> L-Lysine. meso-2,6-Diaminoheptanedioate <=> L-Lysine + CO2 (R00451, EC 4.1.1.20). Catalysed by diaminopimelate decarboxylase: lysA (LH390_04665).
- D-Fructose <=> D-Fructose 1-phosphate. Protein N(pi)-phospho-L-histidine + D-Fructose <=> Protein histidine + D-Fructose 1-phosphate (R03232, EC 2.7.1.202). Catalysed by fructose PTS system EIIBC or EIIC component: LH390_06680.
- D-Allose 6-phosphate <=> D-Allulose 6-phosphate (R09030, EC 5.3.1.6). Catalysed by ribose 5-phosphate isomerase B: LH390_08780.
- O-Phospho-L-serine <=> 3-Phosphonooxypyruvate. O-Phospho-L-serine + 2-Oxoglutarate <=> 3-Phosphonooxypyruvate + L-Glutamate (R04173, EC 2.6.1.52). Catalysed by phosphoserine aminotransferase: serC (LH390_03170).
- 2,3,4,5-Tetrahydrodipicolinate <=> (2S,4S)-4-Hydroxy-2,3,4,5-tetrahydrodipicolinate. 2,3,4,5-Tetrahydrodipicolinate + NAD+ + H2O <=> (2S,4S)-4-Hydroxy-2,3,4,5-tetrahydrodipicolinate + NADH + H+ (R04198, EC 1.17.1.8). Catalysed by 4-hydroxy-tetrahydrodipicolinate reductase: dapB (LH390_06825).
- 2,3,4,5-Tetrahydrodipicolinate <=> (2S,4S)-4-Hydroxy-2,3,4,5-tetrahydrodipicolinate. 2,3,4,5-Tetrahydrodipicolinate + NADP+ + H2O <=> (2S,4S)-4-Hydroxy-2,3,4,5-tetrahydrodipicolinate + NADPH + H+ (R04199, EC 1.17.1.8). Catalysed by 4-hydroxy-tetrahydrodipicolinate reductase: dapB.
- 2,3,4,5-Tetrahydrodipicolinate <=> N-Succinyl-2-L-amino-6-oxoheptanedioate. Succinyl-CoA + 2,3,4,5-Tetrahydrodipicolinate + H2O <=> CoA + N-Succinyl-2-L-amino-6-oxoheptanedioate (R04365, EC 2.3.1.117). Catalysed by 2,3,4,5-tetrahydropyridine-2,6-dicarboxylate N-succinyltransferase: dapD (LH390_04245).
- N-Succinyl-LL-2,6-diaminoheptanedioate <=> N-Succinyl-2-L-amino-6-oxoheptanedioate. N-Succinyl-LL-2,6-diaminoheptanedioate + 2-Oxoglutarate <=> N-Succinyl-2-L-amino-6-oxoheptanedioate + L-Glutamate (R04475, EC 2.6.1.17). Catalysed by acetylornithine/N-succinyldiaminopimelate aminotransferase: LH390_05385.
- D-Mannonate <=> 2-Dehydro-3-deoxy-D-gluconate. D-Mannonate <=> 2-Dehydro-3-deoxy-D-gluconate + H2O (R05606, EC 4.2.1.8). Catalysed by mannonate dehydratase: LH390_09165.
- Methanesulfonic acid <=> Sulfite. Methanesulfonic acid + Reduced FMN + Oxygen <=> FMN + Sulfite + H2O + Formaldehyde (R10206, EC 1.14.14.34, 1.14.14.5). Catalysed by FMN reductase: LH390_06350.

The pathway described above: Microbial metabolism in diverse environments - Corynebacterium uberis
KEGG pathway cuw01120
Class: Pathway map

Modules complete in this genome:
- Pentose phosphate pathway (Pentose phosphate cycle) (M00004)
- Pentose phosphate pathway, oxidative phase, glucose-6P => ribulose-5P (M00006)
- Pentose phosphate pathway, non-oxidative phase, fructose-6P => ribose-5P (M00007)
- Dissimilatory nitrate reduction, nitrate => ammonia (M00530)
- Phosphate acetyltransferase-acetate kinase pathway, acetyl-CoA => acetate (M00579)
- CAM (Crassulacean acid metabolism), dark (M00168)
- Methylcitrate cycle (M00982)

Related pathways:
- Glycolysis / Gluconeogenesis; Citrate cycle (TCA cycle); Pentose phosphate pathway; Fructose and mannose metabolism; Ascorbate and aldarate metabolism; Purine metabolism; Glycine, serine and threonine metabolism; Lysine biosynthesis; Lysine degradation; Tyrosine metabolism; Phenylalanine metabolism; Benzoate degradation; Inositol phosphate metabolism; Pyruvate metabolism; Aminobenzoate degradation; Glyoxylate and dicarboxylate metabolism; Methane metabolism; Vitamin B6 metabolism; Nicotinate and nicotinamide metabolism; Nitrogen metabolism; Sulfur metabolism
